A KEGG organism pathway
Organism: Magnetospirillum sp. ME-1 (Prokaryotes > Bacteria > Alphaproteobacteria > Magnetospirillum)
Projected from a reference pathway through KEGG orthologs, so not all of it need apply to this organism.

## Reaction sequence 1
(1) L-Aspartate => 4-Phospho-L-aspartate. ATP + L-Aspartate <=> ADP + 4-Phospho-L-aspartate (R00480, EC 2.7.2.4). Catalysed by aspartate kinase: WV31_20390.
(2) 4-Phospho-L-aspartate => L-Aspartate 4-semialdehyde. L-Aspartate 4-semialdehyde + Orthophosphate + NADP+ <=> 4-Phospho-L-aspartate + NADPH + H+ (R02291, EC 1.2.1.11). Catalysed by aspartate-semialdehyde dehydrogenase: WV31_03575.
(3) L-Aspartate 4-semialdehyde => (2S,4S)-4-Hydroxy-2,3,4,5-tetrahydrodipicolinate. L-Aspartate 4-semialdehyde + Pyruvate <=> (2S,4S)-4-Hydroxy-2,3,4,5-tetrahydrodipicolinate + H2O (R10147, EC 4.3.3.7). Catalysed by 4-hydroxy-tetrahydrodipicolinate synthase: WV31_06745, WV31_07845.
(4) (2S,4S)-4-Hydroxy-2,3,4,5-tetrahydrodipicolinate => 2,3,4,5-Tetrahydrodipicolinate. 2,3,4,5-Tetrahydrodipicolinate + NAD+ + H2O <=> (2S,4S)-4-Hydroxy-2,3,4,5-tetrahydrodipicolinate + NADH + H+ (R04198, EC 1.17.1.8). Catalysed by 4-hydroxy-tetrahydrodipicolinate reductase: WV31_12295. Alternatively: 2,3,4,5-Tetrahydrodipicolinate + NADP+ + H2O <=> (2S,4S)-4-Hydroxy-2,3,4,5-tetrahydrodipicolinate + NADPH + H+ (R04199, EC 1.17.1.8). Catalysed by 4-hydroxy-tetrahydrodipicolinate reductase: WV31_12295.
(5) 2,3,4,5-Tetrahydrodipicolinate => N-Succinyl-2-L-amino-6-oxoheptanedioate. Succinyl-CoA + 2,3,4,5-Tetrahydrodipicolinate + H2O <=> CoA + N-Succinyl-2-L-amino-6-oxoheptanedioate (R04365, EC 2.3.1.117). Catalysed by 2,3,4,5-tetrahydropyridine-2,6-dicarboxylate N-succinyltransferase: WV31_15475.
(6) N-Succinyl-2-L-amino-6-oxoheptanedioate <=> N-Succinyl-LL-2,6-diaminoheptanedioate. N-Succinyl-LL-2,6-diaminoheptanedioate + 2-Oxoglutarate <=> N-Succinyl-2-L-amino-6-oxoheptanedioate + L-Glutamate (R04475, EC 2.6.1.17). Catalysed by acetylornithine/N-succinyldiaminopimelate aminotransferase: WV31_14340; N-succinyldiaminopimelate aminotransferase: WV31_02560.
(7) N-Succinyl-LL-2,6-diaminoheptanedioate => LL-2,6-Diaminoheptanedioate. N-Succinyl-LL-2,6-diaminoheptanedioate + H2O <=> Succinate + LL-2,6-Diaminoheptanedioate (R02734, EC 3.5.1.18). Catalysed by succinyl-diaminopimelate desuccinylase: WV31_15470.
(8) LL-2,6-Diaminoheptanedioate <=> meso-2,6-Diaminoheptanedioate (R02735, EC 5.1.1.7). Catalysed by diaminopimelate epimerase: WV31_13860.
(9) meso-2,6-Diaminoheptanedioate => L-Lysine. meso-2,6-Diaminoheptanedioate <=> L-Lysine + CO2 (R00451, EC 4.1.1.20). Catalysed by diaminopimelate decarboxylase: WV31_12275.

## Further reactions
* meso-2,6-Diaminoheptanedioate => UDP-N-acetylmuramoyl-L-alanyl-gamma-D-glutamyl-meso-2,6-diaminopimelate. ATP + UDP-N-acetylmuramoyl-L-alanyl-D-glutamate + meso-2,6-Diaminoheptanedioate <=> ADP + Orthophosphate + UDP-N-acetylmuramoyl-L-alanyl-gamma-D-glutamyl-meso-2,6-diaminopimelate (R02788, EC 6.3.2.13). Catalysed by UDP-N-acetylmuramoyl-L-alanyl-D-glutamate--2,6-diaminopimelate ligase: WV31_15620.
* UDP-N-acetylmuramoyl-L-alanyl-gamma-D-glutamyl-meso-2,6-diaminopimelate => UDP-N-acetylmuramoyl-L-alanyl-D-glutamyl-6-carboxy-L-lysyl-D-alanyl-D-alanine. ATP + UDP-N-acetylmuramoyl-L-alanyl-gamma-D-glutamyl-meso-2,6-diaminopimelate + D-Alanyl-D-alanine <=> ADP + Orthophosphate + UDP-N-acetylmuramoyl-L-alanyl-D-glutamyl-6-carboxy-L-lysyl-D-alanyl-D-alanine (R04617, EC 6.3.2.10). Catalysed by UDP-N-acetylmuramoyl-tripeptide--D-alanyl-D-alanine ligase: WV31_15615.
* L-Homoserine <=> L-Aspartate 4-semialdehyde. L-Homoserine + NAD+ <=> L-Aspartate 4-semialdehyde + NADH + H+ (R01773, EC 1.1.1.3). Catalysed by homoserine dehydrogenase: WV31_16135.
* L-Homoserine <=> L-Aspartate 4-semialdehyde. L-Homoserine + NADP+ <=> L-Aspartate 4-semialdehyde + NADPH + H+ (R01775, EC 1.1.1.3). Catalysed by homoserine dehydrogenase: WV31_16135.

The pathway described above: Lysine biosynthesis - Magnetospirillum sp. ME-1
KEGG pathway magn00300
Class: Metabolism > Amino acid metabolism

## Modules complete in this genome
* Lysine biosynthesis, succinyl-DAP pathway, aspartate => lysine (M00016)
